Exchange and demand reactions in Aliivibrio wodanis
Subsystem of KBase model GCF_000953695.1, a genome-scale metabolic model of Aliivibrio wodanis. It holds 108 reactions.

Boundary reactions, extracellular space, leaves the system: Gly-Gln; L-Serine; Menaquinone 8; Amylotriose; BET; Gly-Cys; L-Aspartate; Cytosine; D-Mannitol; L-methionine R-oxide; Gly-Met; Spermidine; Maltohexaose; gly-asp-L; Vitamin B12; N-Acetyl-D-glucosamine; Gly-Phe; Ornithine; Thyminose; Glycerol-3-phosphate; Thiamin; D-Methionine; Phenylpropanoate; Sorbitol; Hg2+; Sucrose; Maltose; Nitrite; 2-Demethylmenaquinol 8; Ala-His; Uracil; Ursin; Cys-Gly; Menaquinol 8; L-Valine; Ala-Gln; Cd2+; Cbl; L-alanylglycine; Ala-Leu; L-Methionine S-oxide; L-Glutamate; GLUM; L-Histidine; Pb; L-Methionine; CO2; Succinate; Vitamin B12r; L-Arginine; Gly-Tyr; ala-L-asp-L; Gly-Leu; ala-L-glu-L; L-Lysine; Nitrate; gly-glu-L; met-L-ala-L; ocdca; L-Tyrosine; Palmitate; L-Leucine; 4-Hydroxy-benzylalcohol; D-Ribose; gly-pro-L; Myristic acid; Glycerol; PPi; Putrescine; TRHL; L-Proline; Glycine; Salicin; L-Isoleucine; Dulcose; D-Mannose; XAN; Nicotinamide ribonucleotide; HYXN; Choline; Formate; ala-L-Thr-L; Fe(III)dicitrate; gly-asn-L; Citrate; D-Fructose; 2-Demethylmenaquinone 8.

Boundary reactions, extracellular space, both ways: Fe2+; Ca2+; O2; H+; Sulfate; Cl-; Mn2+; fe3; K+; Co2+; Phosphate; Cu2+; Zn2+; Mg; D-Glucose; NH3; Na+; H2O.

Boundary reactions, cytosol, leaves the system: Biomass; glycogen(n-1); S-Adenosyl-4-methylthio-2-oxobutanoate.